# Cardiolipin Biosynthesis CL(16:0/18:4(6Z,9Z,12Z,15Z)/20:4(5Z,8Z,11Z,14Z)/18:2(9Z,12Z)) (SMP0243782)

Organism: Homo sapiens
Category: Metabolite Pathway / Metabolic

## Summary
Cardiolipin (CL) is an important component of the inner mitochondrial membrane where it constitutes about 20% of the total lipid composition. It is essential for the optimal function of numerous enzymes that are involved in mitochondrial energy metabolism (Wikipedia). Cardiolipin biosynthesis occurs mainly in the mitochondria, but there also exists an alternative synthesis route for CDP-diacylglycerol that takes place in the endoplasmic reticulum. This second route may supplement this pathway. All membrane-localized enzymes are coloured dark green in the image. First, dihydroxyacetone phosphate (or glycerone phosphate) from glycolysis is used by the cytosolic enzyme glycerol-3-phosphate dehydrogenase [NAD(+)] to synthesize sn-glycerol 3-phosphate. Second, the mitochondrial outer membrane enzyme glycerol-3-phosphate acyltransferase esterifies an acyl-group to the sn-1 position of sn-glycerol 3-phosphate to form 1-acyl-sn-glycerol 3-phosphate (lysophosphatidic acid or LPA). Third, the enzyme 1-acyl-sn-glycerol-3-phosphate acyltransferase converts LPA into phosphatidic acid (PA or 1,2-diacyl-sn-glycerol 3-phosphate) by esterifying an acyl-group to the sn-2 position of the glycerol backbone. PA is then transferred to the inner mitochondrial membrane to continue cardiolipin synthesis. Fourth, magnesium-dependent phosphatidate cytidylyltransferase catalyzes the conversion of PA into CDP-diacylglycerol. Fifth, CDP-diacylglycerol--glycerol-3-phosphate 3-phosphatidyltransferase synthesizes phosphatidylglycerophosphate (PGP). Sixth, phosphatidylglycerophosphatase and protein-tyrosine phosphatase dephosphorylates PGP to form phosphatidylglycerol (PG). Last, cardiolipin synthase catalyzes the synthesis of cardiolipin by transferring a phosphatidyl group from a second CDP-diacylglycerol to PG. It requires a divalent metal cation cofactor.

## Proteins
Glycerol-3-phosphate dehydrogenase [NAD(+)], cytoplasmic (GPD1, P21695); 1-Acyl-sn-glycerol-3-phosphate acyltransferase epsilon (AGPAT5, Q9NUQ2); Phosphatidate cytidylyltransferase 2 (CDS2, O95674); CDP-diacylglycerol--glycerol-3-phosphate 3-phosphatidyltransferase, mitochondrial (PGS1, Q32NB8); Phosphatidylglycerophosphatase and protein-tyrosine phosphatase 1 (PTPMT1, Q8WUK0); Cardiolipin synthase (CRLS1, Q9UJA2); Glycerol-3-phosphate acyltransferase

## Genes in the diagram
GPAM

## Metabolites
CDP-DG(20:4(5Z,8Z,11Z,14Z)/18:2(9Z,12Z)); Coenzyme A; Cytidine monophosphate; Cytidine triphosphate; Dihydroxyacetone phosphate; Glycerol 3-phosphate; Hydrogen Ion; LysoPA(16:0/0:0); NAD; NADH; PA(16:0/18:4(6Z,9Z,12Z,15Z)); PG(16:0/16:0); Phosphate; Pyrophosphate; Stearidonoyl-CoA; Water

## Reactions among these elements
1. Dihydroxyacetone phosphate + NADH => Glycerol 3-phosphate + NAD; catalyst: Glycerol-3-phosphate dehydrogenase [NAD(+)], cytoplasmic (GPD1)
2. LysoPA(16:0/0:0) + Stearidonoyl-CoA => Coenzyme A + PA(16:0/18:4(6Z,9Z,12Z,15Z)); catalyst: 1-Acyl-sn-glycerol-3-phosphate acyltransferase epsilon

## References
PMID 16678169, PMID 21173190, PMID 22409430, PMID 16460752, PMID 24549054, PMID 7772607, PMID 14702039, PMID 17974005